Glycolysis/gluconeogenesis in Bifidobacterium pullorum DSM 20433
Subsystem of AGORA2 Bifidobacterium pullorum DSM 20433, a genome-scale metabolic model of Bifidobacterium pullorum DSM 20433, version 2.01. It holds 22 reactions and 17 genes.

- H2O + Salicin 6-phosphate → 2-(Hydroxymethyl)phenol + D-Glucose 6-phosphate in the cytosol. 6-phospho-beta-glucosidase (EC 3.2.1.86), no gene assigned. MetaNetX MNXR68225.
- D-Glucose 6-phosphate ⇌ beta-D-glucose 6-phosphate in the cytosol. alpha-D-Glucose 6-phosphate ketol-isomerase (EC 5.3.1.9), encoded by OU11_RS02600. MetaNetX MNXR69084.
- beta-D-glucose 6-phosphate ⇌ D-Fructose 6-phosphate in the cytosol. beta-D-Glucose 6-phosphate ketol-isomerase (EC 5.3.1.9), encoded by OU11_RS02600. MetaNetX MNXR82946.
- ATP + D-Fructose 6-phosphate → ADP + D-Fructose 1,6-bisphosphate + H+ in the cytosol. Phosphofructokinase (EC 2.7.1.11), no gene assigned. MetaNetX MNXR102507.
- D-Fructose 1,6-bisphosphate ⇌ Dihydroxyacetone phosphate + Glyceraldehyde 3-phosphate in the cytosol. Fructose-Bisphosphate Aldolase (EC 4.1.2.13), encoded by OU11_RS08280. Rhea 14732; KEGG R01068; MetaNetX MNXR99459.
- Dihydroxyacetone phosphate ⇌ Glyceraldehyde 3-phosphate in the cytosol. Triose-Phosphate Isomerase (EC 5.3.1.1), encoded by OU11_RS04145. KEGG R01015; MetaNetX MNXR104918.
- Glyceraldehyde 3-phosphate + NAD+ + phosphate ⇌ 3-Phospho-D-glyceroyl phosphate + H+ + NADH in the cytosol. Glyceraldehyde-3-Phosphate Dehydrogenase (EC 1.2.1.12, 1.2.1.59), encoded by OU11_RS02355. Rhea 10303; KEGG R01061; MetaNetX MNXR100040.
- 3-Phospho-D-glycerate + ATP ⇌ 3-Phospho-D-glyceroyl phosphate + ADP in the cytosol. Phosphoglycerate Kinase (EC 2.7.2.3), encoded by OU11_RS04140. Rhea 14804; KEGG R01512; MetaNetX MNXR102538.
- D-Glucose 6-phosphate ⇌ D-Fructose 6-phosphate in the cytosol. Glucose-6-Phosphate Isomerase (EC 5.3.1.9), encoded by OU11_RS02600. MetaNetX MNXR102535.
- D-Glucose 1-phosphate ⇌ D-Glucose 6-phosphate in the cytosol. Phosphoglucomutase (EC 5.4.2.2, 5.4.2.5, 5.4.2.8), encoded by OU11_RS05640. KEGG R08639; MetaNetX MNXR102548.
- Ethanol + NAD+ ⇌ Acetaldehyde + H+ + NADH in the cytosol. alcohol dehydrogenase (ethanol) (EC 1.1.1.1, 1.1.1.71), encoded by OU11_RS05900. Rhea 25293; KEGG R00754; MetaNetX MNXR95725.
- Acetaldehyde + H2O + NAD+ → Acetate + 2 H+ + NADH in the cytosol. Aldehyde Dehydrogenase (Acetaldehyde, NAD) (EC 1.2.1.3, 1.2.1.5), encoded by OU11_RS01020. Rhea 25297; KEGG R00710; MetaNetX MNXR95749.
- D-Glycerate 2-phosphate ⇌ H2O + Phosphoenolpyruvate in the cytosol. Enolase (EC 4.2.1.11), encoded by OU11_RS01585. Rhea 10167; KEGG R00658; MetaNetX MNXR97932.
- ADP + H+ + Phosphoenolpyruvate → ATP + Pyruvate in the cytosol. Pyruvate Kinase (EC 2.7.1.40), encoded by OU11_RS01425. Rhea 18160; KEGG R00200; MetaNetX MNXR103371.
- L-lactate + NAD+ ⇌ H+ + NADH + Pyruvate in the cytosol. L-Lactate Dehydrogenase (EC 1.1.1.27), encoded by OU11_RS04155 or OU11_RS07415. Rhea 23447; KEGG R00703; MetaNetX MNXR101040.
- beta D-glucose ⇌ D-glucose in the cytosol. aldose 1-epimerase (glucose), reversible (EC 5.1.3.3), encoded by OU11_RS04855. MetaNetX MNXR93728.
- ATP + D-glucose → ADP + D-Glucose 6-phosphate + H+ in the cytosol. Hexokinase (D-Glucose:ATP) (EC 2.7.1.1, 2.7.1.2), no gene assigned. Rhea 17828; KEGG R00299; MetaNetX MNXR100612.
- ATP + D-Glucose 1-phosphate + H+ → ADP alpha-D-glucoside(2-) + Diphosphate in the cytosol. glucose-1-phosphate adenylyltransferase (EC 2.7.7.27), encoded by unknown gene and OU11_RS03735. MetaNetX MNXR33815.
- dihydrolipoamide + NAD+ → H+ + lipoamide + NADH in the cytosol. pyruvate dehydrogenase (dihydrolipoamide dehydrogenase) (EC 1.8.1.4), encoded by OU11_RS00380. MetaNetX MNXR55548.
- ATP + D-Tagatose 6-phosphate → ADP + H+ + D-Tagatose 1,6-biphosphate in the cytosol. Phosphofructokinase (EC 2.7.1.11), no gene assigned. MetaNetX MNXR4173.
- D-Glycerate 2-phosphate ⇌ 3-Phospho-D-glycerate in the cytosol. Phosphoglycerate Mutase (EC 5.4.2.1, 5.4.2.11, 5.4.2.12), encoded by OU11_RS00140 or OU11_RS05550. Rhea 15904; KEGG R01518; MetaNetX MNXR102547.
- D-Glyceraldehyde + H2O + NAD+ ⇌ D-glycerate + 2 H+ + NADH in the cytosol. D-Glyceraldehyde:NAD+ Oxidoreductase Ec:1.2.1.3, encoded by OU11_RS01020. MetaNetX MNXR2740.